A KEGG organism pathway
Organism: Listeria monocytogenes WSLC1001 (serotype 1/2a) (Prokaryotes > Bacteria > Bacilli > Listeria)
The steps and any description are KEGG's general ones. This genome's genes are matched to them by orthology.

## Interactions and regulation (reference wiring, genes placed by orthology)
- Orthophosphate is linked to the complex of pstB + AX10_06555 [pstA] + AX10_06560 [pstC] + AX10_06565 [pstS] (relation type not given).
- L-Glutamine is linked to the complex of AX10_12770 [glnQ] + AX10_12765 [glnH] (relation type not given).
- Teichoic acid is linked to the complex of AX10_13955 [tagH] + AX10_13950 [tagG] (relation type not given).
- Hemine is linked to the complex of AX10_05925 [hrtA]/AX10_06985 [hrtA] + AX10_05920 [hrtB]/AX10_06990 [hrtB] (relation type not given).
- Spermidine/Putrescine is linked to the complex of AX10_12575 [potA] + AX10_12580 [potB] + AX10_12585 [potC] + AX10_12590 [potD] (relation type not given).
- Molybdate is linked to the complex of AX10_13770 [modC] + AX10_13775 [modB] + AX10_13780 [modA] (relation type not given).
- L-Cystine is linked to the complex of AX10_05705 [tcyN] + AX10_05710 [tcyM] + AX10_05715 [tcyL] + AX10_05720 [tcyK] (relation type not given).
- Bacitracin is linked to the complex of AX10_02945 [bceA]/AX10_04830 [bceA] + AX10_04835 [bceB]/AX10_02940 [bceB] (relation type not given).
- L-Arginine/L-Lysine/L-Histidine is linked to the complex of AX10_05545 [artQ] + AX10_05550 [artR] (relation type not given).
- Maltose/Maltodextrin is linked to AX10_09910 [msmX] (relation type not given).
- Betaine/Choline/L-Proline is linked to the complex of AX10_13645 [proV] + AX10_13650 [proW] + AX10_13655 [proX] (relation type not given).
- Betaine/Choline/L-Proline is linked to the complex of AX10_01185 [opuA]/AX10_01220 [opuA] + AX10_01190 [opuC]/AX10_01205 [opuBD]/AX10_01215 [opuBD] + AX10_01190 [opuC]/AX10_01210 [opuC] (relation type not given).
- Galactose oligosaccharide/Cyclomaltodextrin/Maltodextrin is linked to the complex of AX10_09910 [msmX] + AX10_04875 [ganQ] + AX10_04880 [ganP] + AX10_04885 [cycB] (relation type not given).
- Melibiose/Raffinose/Isomaltotriose is linked to AX10_09910 [msmX] (relation type not given).
- Mannitol/D-Sorbitol is linked to AX10_09910 [msmX] (relation type not given).
- D-Methionine is linked to the complex of AX10_09960 [metN]/AX10_06160 [metN] + AX10_09955 [metI]/AX10_06155 [metI] + AX10_09965 [metQ]/AX10_06150 [metQ] (relation type not given).
- Sucrose/Maltose/alpha,alpha-Trehalose is linked to AX10_09910 [msmX] (relation type not given).
- Aldotetraouronic acid is linked to the complex of AX10_04280 [lplC] + AX10_04285 [lplB] + AX10_04275 [lplA] (relation type not given).
- Oligopeptide is linked to the complex of AX10_05255 [oppF] + AX10_05260 [oppD] + AX10_05265 [oppC] + AX10_05275 [oppA] (relation type not given).
- Cellobiose is linked to AX10_09910 [msmX] (relation type not given).
- alpha-1,5-L-Arabinobiose/alpha-1,5-L-Arabinotriose/alpha-1,5-L-Arabinotetraose is linked to AX10_09910 [msmX] (relation type not given).
- Chitobiose is linked to AX10_09910 [msmX] (relation type not given).
- Manganese is linked to the complex of AX10_03480 [mntA] + AX10_03475 [mntB] + AX10_03470 [mntC] (relation type not given).
- D-Glucose/D-Mannose is linked to AX10_09910 [msmX] (relation type not given).
- Adenosine/Inosine/Uridine is linked to the complex of AX10_01020 [bmpA] + AX10_01035 [nupC] + AX10_01025 [nupA] + AX10_01030 [nupB] (relation type not given).
- Zinc cation is linked to the complex of AX10_01315 [znuC]/AX10_09230 [znuC] + AX10_01310 [znuB]/AX10_09235 [znuB] + AX10_02450 [znuA]/AX10_09225 [znuA] (relation type not given).
- Cobalt ion is linked to the complex of AX10_14535 [cbiQ] + AX10_14525 [cbiM] + AX10_14540 [cbiO] + AX10_14530 [cbiN] (relation type not given).
- Nickel is linked to the complex of AX10_14535 [cbiQ] + AX10_14525 [cbiM] + AX10_14540 [cbiO] (relation type not given).
- Biotin is linked to AX10_11515 [bioY] (relation type not given).
- Biotin is linked to the complex of AX10_07140 [ecfT]/AX10_07315 [ecfT] + cbiO + AX10_11515 [bioY] (relation type not given).

## Genes
- AX10_13780: molybdate ABC transporter substrate-binding protein [K02020]
- AX10_13775: molybdenum ABC transporter permease [K02018]
- AX10_13770: ABC transporter ATP-binding protein [K02017; EC 7.3.2.5]
- AX10_12590: spermidine/putrescine ABC transporter substrate-binding protein [K11069]
- AX10_12585: spermidine/purescine ABC transporter permease [K11070]
- AX10_12580: spermidine/putrescine ABC transporter permease [K11071]
- AX10_12575: spermidine/putrescine ABC transporter ATP-binding protein [K11072; EC 7.6.2.11]
- AX10_13655: glycine/betaine ABC transporter [K02002]
- AX10_13650: glycine/betaine ABC transporter [K02001]
- AX10_13645: glycine/betaine ABC transporter ATP-binding protein [K02000; EC 7.6.2.9]
- AX10_01190: amino acid ABC transporter permease [K05845, K05846]
- AX10_01210: glycine/betaine ABC transporter substrate-binding protein [K05845]
- AX10_01205: amino acid ABC transporter permease [K05846]
- AX10_01215: choline ABC transporter permease [K05846]
- AX10_01185: glycine/betaine ABC transporter ATP-binding protein [K05847; EC 7.6.2.9]
- AX10_01220: glycine/betaine ABC transporter ATP-binding protein [K05847; EC 7.6.2.9]
- AX10_09910: sugar ABC transporter ATP-binding protein [K10112; EC 7.5.2.-]
- AX10_04885: sugar ABC transporter substrate-binding protein [K15770]
- AX10_04880: sugar ABC transporter permease [K15771]
- AX10_04875: sugar ABC transporter permease [K15772]
- AX10_04275: ABC transporter substrate-binding protein [K17318]
- AX10_04285: sugar ABC transporter permease [K17319]
- AX10_04280: sugar ABC transporter permease [K17320]
- AX10_01020: membrane protein [K07335]
- AX10_01030: branched-chain amino acid ABC transporter permease [K23535]
- AX10_01035: branched-chain amino acid ABC transporter permease [K23536]
- AX10_01025: heme ABC transporter ATP-binding protein [K23537]
- AX10_06565: phosphate ABC transporter substrate-binding protein [K02040]
- AX10_06560: phosphate ABC transporter permease [K02037]
- AX10_06555: phosphate ABC transporter permease [K02038]
- pstB (AX10_06545): phosphate ABC transporter ATP-binding protein [K02036; EC 7.3.2.1]
- pstB (AX10_06550): phosphate ABC transporter ATP-binding protein [K02036; EC 7.3.2.1]
- AX10_12765: glutamine ABC transporter permease [K10036, K10037]
- AX10_12770: peptide ABC transporter ATP-binding protein [K10038; EC 7.4.2.1]
- AX10_05720: L-cystine-binding protein tcyJ [K16957]
- AX10_05715: cysteine ABC transporter permease [K16958]
- AX10_05710: cysteine ABC transporter permease [K16959]
- AX10_05705: arginine ABC transporter ATP-binding protein [K16960; EC 7.4.2.1]
- AX10_05545: glutamate ABC transporter permease [K17077, K23059]
- AX10_05550: peptide ABC transporter ATP-binding protein [K23060; EC 7.4.2.1]
- AX10_09965: dioxygenase [K02073]
- AX10_06150: methionine ABC transporter substrate-binding protein [K02073]
- AX10_09955: ABC transporter permease [K02072]
- AX10_06155: ABC transporter permease [K02072]
- AX10_09960: methionine ABC transporter ATP-binding protein [K02071]
- AX10_06160: methionine ABC transporter ATP-binding protein [K02071]
- AX10_05275: peptide ABC transporter substrate-binding protein [K15580]
- AX10_05265: peptide ABC transporter permease [K15582]
- AX10_05260: peptide ABC transporter ATP-binding protein [K15583]
- AX10_05255: peptide ABC transporter substrate-binding protein [K10823]
- AX10_03470: manganese ABC transporter substrate-binding protein [K19975]
- AX10_03475: membrane protein [K19976]
- AX10_03480: manganese transporter [K19973; EC 7.2.2.5]
- AX10_02450: adhesin [K09815]
- AX10_09225: zinc ABC transporter substrate-binding protein [K09815]
- AX10_01310: metal ABC transporter permease [K09816]
- AX10_09235: zinc ABC transporter permease [K09816]
- AX10_01315: zinc ABC transporter ATP-binding protein [K09817; EC 7.2.2.20]
- AX10_09230: zinc ABC transporter ATP-binding protein [K09817; EC 7.2.2.20]
- AX10_14530: cobalt transporter CbiN [K02009]
- AX10_14525: cobalt transporter CbiM [K02007]
- AX10_14535: cobalt transporter CbiQ [K02008]
- AX10_14540: cobalt ABC transporter ATP-binding protein [K02006]
- AX10_11515: biotin synthesis protein BioY [K03523]
- AX10_07140: cobalt ABC transporter permease [K16785]
- AX10_07315: cobalt ABC transporter ATP-binding protein [K16785]
- cbiO (AX10_07150): cobalt ABC transporter ATP-binding protein [K16786; EC 7.-.-.-]
- cbiO (AX10_07145): cobalt ABC transporter ATP-binding protein [K16787; EC 7.-.-.-]
- AX10_13505: ABC transporter permease [K11051]
- AX10_13500: methionine ABC transporter ATP-binding protein [K11050]
- AX10_13950: teichoic acid ABC transporter permease [K09692]
- AX10_13955: sugar ABC transporter ATP-binding protein [K09693; EC 7.5.2.4]
- AX10_05920: ABC transporter permease [K09813]
- AX10_06990: ABC transporter permease [K09813]
- AX10_05925: hemin ABC transporter ATP-binding protein [K09814; EC 7.6.2.-]
- AX10_06985: hemin ABC transporter ATP-binding protein [K09814; EC 7.6.2.-]
- AX10_04835: ABC transporter permease [K11632]
- AX10_02940: ABC transporter permease [K11632]
- AX10_02945: bacitracin ABC transporter ATP-binding protein [K11631]
- AX10_04830: bacitracin ABC transporter ATP-binding protein [K11631]
- AX10_06600: cell division protein FtsX [K09811]
- AX10_06605: cell division protein FtsE [K09812]
- AX10_05490: membrane protein [K16919]
- AX10_08025: permease [K16919]
- AX10_05495: ABC transporter ATP-binding protein [K16921]
- AX10_08030: ABC transporter ATP-binding protein [K16921]
- AX10_02345: multidrug ABC transporter ATP-binding protein [K18889]
- AX10_09015: multidrug ABC transporter ATP-binding protein [K18889]
- AX10_09010: multidrug ABC transporter ATP-binding protein [K18890]
- AX10_02340: multidrug ABC transporter ATP-binding protein [K18890]
- AX10_07900: multidrug ABC transporter permease [K18104; EC 7.6.2.2]
- AX10_07930: ABC transporter ATP-binding protein [K18891]
- AX10_07935: multidrug ABC transporter permease [K18892]
- AX10_11560: multidrug ABC transporter ATP-binding protein [K18887]
- AX10_11565: ABC transporter [K18888]
- AX10_07750: ATP-binding protein [K16012]
- AX10_07755: cysteine ABC transporter ATP-binding protein [K16013]
- AX10_13160: ABC transporter [K18231]

## Compounds on the reference map, across all species
Orthophosphate; L-Glutamate; D-Glucose; Heme; Manganese; Glycine; Zinc cation; L-Alanine; L-Lysine; L-Aspartate; Glutathione; Sulfate; L-Arginine; L-Glutamine; L-Serine; Copper; L-Ornithine; L-Phenylalanine; Urea; Nitrite; Sucrose; sn-Glycerol 3-phosphate; D-Fructose; Oligopeptide; Dipeptide; Choline; Glycerol; Biotin; D-Ribose; L-Leucine; Putrescine; L-Histidine; myo-Inositol; N-Acetyl-D-glucosamine; L-Proline; L-Amino acid; D-Mannose; Cobalt ion; D-Xylose; L-Valine; Cellobiose; L-Threonine; Maltose; Adenosine; Lactose; Nitrate; Taurine; Riboflavin; L-Arabinose; HCO3-; Nickel; Inosine; Uridine; Spermidine; Thiosulfate; Deoxyguanosine; D-Galacturonate; Lipopolysaccharide; Thiamine; Xylitol; Guanosine; Mannitol; L-Isoleucine; 5-Aminolevulinate; Pectate; Cytidine; Carnitine; L-Cystine; Raffinose; Erythritol; Deoxyuridine; Deoxyadenosine; Betaine; D-Sorbitol; D-Methionine; Phospholipid; Deoxycytidine; Choline sulfate; Cyclomaltodextrin; alpha,alpha-Trehalose; Orthophosphoric monoester; Hydroxyproline; Inositol 1-phosphate; 4-Trimethylammoniobutanoate; 4-Amino-5-hydroxymethyl-2-methylpyrimidine; Sodium cation; Cyanate; D-Allose; Phthalate; Xylobiose; Bacitracin; Chitobiose; Nopaline; D-Rhamnose; Xanthosine; Lipoprotein; Maltotriose; Maltodextrin; Oleandomycin; Isomaltotriose; Digalacturonate; 2-Aminoethylphosphonate; Galactose oligosaccharide; Methyl beta-D-galactoside; (E)-4-(Trimethylammonio)but-2-enoate; Octopine; Ciprofloxacin; Melibiose; Deoxyinosine; Vitamin B12; Fe(III)hydroxamate; Fe(III)dicitrate; Fe-enterobactin; Molybdate; Norfloxacin; Capsular polysaccharide; Lipo-oligosaccharide; Teichoic acid; Hemine; Sparfloxacin; Moxifloxacin; Polymyxin B; Colistin sulfate; Fe2+; Fe3+; Alkanesulfonate; Coelichelin; AI-2; Mannopine; Nickel(2+); N-Formyl-4-amino-5-aminomethyl-2-methylpyrimidine; alpha-1,5-L-Arabinobiose; alpha-1,5-L-Arabinotriose; alpha-1,5-L-Arabinotetraose; Aldotetraouronic acid; Tungstate; D-Galactofuranose; S-Methyl-L-cysteine; Maltotetraose

This pathway is ABC transporters - Listeria monocytogenes WSLC1001 (serotype 1/2a).
KEGG pathway lmow02010
Class: Environmental Information Processing > Membrane transport

The ATP-binding cassette (ABC) transporters form one of the largest known protein families, and are widespread in bacteria, archaea, and eukaryotes. They couple ATP hydrolysis to active transport of a wide variety of substrates such as ions, sugars, lipids, sterols, peptides, proteins, and drugs. The structure of a prokaryotic ABC transporter usually consists of three components; typically two integral membrane proteins each having six transmembrane segments, two peripheral proteins that bind and hydrolyze ATP, and a periplasmic (or lipoprotein) substrate-binding protein. Many of the genes for the three components form operons as in fact observed in many bacterial and archaeal genomes. On the other hand, in a typical eukaryotic ABC transporter, the membrane spanning protein and the ATP-binding protein are fused, forming a multi-domain protein with the membrane-spanning domain (MSD) and the nucleotide-binding domain (NBD).
